MAG9 (Sahak212/metabolic_models): thiazole component of thiamine diphosphate biosynthesis II
Organism: an organism or community that the file does not name
3 reactions and 3 genes.

reaction | equation | compartment | EC | gene rule | PMID
1-Deoxy-D-xylulose-5-phosphate pyruvate-lyase (carboxylating) | H+ + Pyruvate + Glyceraldehyde3-phosphate -> CO2 + 1-deoxy-D-xylulose5-phosphate | cytosol | 2.2.1.7, 4.1.3.37 | contig_201_pilon_pilon_954838_952988 | -
RXN-9787 | L-Cysteine + a [ThiI sulfur-carrier protein]-L-cysteine -> L-Alanine + a ThiI persulfide | cytosol | 2.8.1.7 | contig_201_pilon_pilon_1020631_1019498 or contig_422_pilon_pilon_208544_209689 | -
RXN-9788 | 2 Reducedferredoxin + a ThiI persulfide + Adenylated-ThiS-Proteins -> AMP + 2 Oxidizedferredoxin + a [ThiI sulfur-carrier protein]-L-cysteine + C-terminal Gly-NH-CH(2)-C(O)SH residue | cytosol | 2.8.1.7 | contig_201_pilon_pilon_1020631_1019498 or contig_422_pilon_pilon_208544_209689 | -

Genes: contig_201_pilon_pilon_954838_952988, contig_201_pilon_pilon_1020631_1019498, contig_422_pilon_pilon_208544_209689